Lactobacillus plantarum strain P86 (Tjmoutinho/Lactobacillus): Starch and sucrose metabolism
Organism: Lactiplantibacillus plantarum
8 reactions and 12 genes.
The model file names no subsystems; reactions are grouped by the subsystem or pathway that their identifiers have in BiGG, VMH, KEGG or MetaCyc, so a group may be only a fragment of its pathway.

1. ATP:alpha-D-glucose-1-phosphate adenylyltransferase, EC 2.7.7.27
   ATP + Glucose-1-phosphate <-> PPi + ADPglucose  (cytosol)
   Genes: 1590_._333_._peg_._321 and 1590_._333_._peg_._322

2. alpha,alpha-Trehalose:orthophosphate beta-D-glucosyltransferase, EC 2.4.1.64
   Phosphate + TRHL <-> D-Glucose + beta-D-Glucose 1-phosphate  (cytosol)
   Genes: 1590_._333_._peg_._1970 or 1590_._333_._peg_._2032

3. Maltose:phosphate 1-beta-D-glucosyltransferase, EC 2.4.1.8
   Phosphate + Maltose <-> D-Glucose + beta-D-Glucose 1-phosphate  (cytosol)
   Genes: 1590_._333_._peg_._1970 or 1590_._333_._peg_._2032

4. alpha,alpha-Trehalose-6-phosphate phosphoglucohydrolase, EC 3.2.1.122, 3.2.1.93
   H2O + Trehalose 6-phosphate <-> D-Glucose + D-glucose-6-phosphate  (cytosol)
   Genes: 1590_._333_._peg_._2199

5. Maltodextrin glucosidase (maltotriose), EC 2.4.1.8, 3.2.1.20
   H2O + Amylotriose <-> D-Glucose + Maltose  (cytosol)
   Genes: 1590_._333_._peg_._2021 or 1590_._333_._peg_._2024 or 1590_._333_._peg_._2039

6. maltose glucohydrolase, EC 3.2.1.20
   H2O + Maltose -> 2 D-Glucose  (cytosol)
   Genes: (1590_._333_._peg_._2021 or 1590_._333_._peg_._2024 or 1590_._333_._peg_._2039) or 1590_._333_._peg_._50

7. beta-D-Glucose 1-phosphate 1,6-phosphomutase, EC 5.4.2.6
   beta-D-Glucose 1-phosphate <-> beta-D-Glucose 6-phosphate  (cytosol)
   Genes: (1590_._333_._peg_._287 or 1590_._333_._peg_._315) or (1590_._333_._peg_._287 or 1590_._333_._peg_._315)

8. 3-phospho-D-glyceroyl-phosphate:alpha-D-glucose-1-phosphate 6-phosphotransferase, EC 2.7.1.106
   H+ + Glucose-1-phosphate + 1,3-Bisphospho-D-glycerate <-> 3-Phosphoglycerate + alpha-D-glucose-1,6-biphosphate  (cytosol)
   Genes: 1590_._333_._peg_._902

Genes: 1590_._333_._peg_._2021, 1590_._333_._peg_._2024, 1590_._333_._peg_._2039, 1590_._333_._peg_._50, 1590_._333_._peg_._321, 1590_._333_._peg_._322, 1590_._333_._peg_._1970, 1590_._333_._peg_._2032, 1590_._333_._peg_._902, 1590_._333_._peg_._287, 1590_._333_._peg_._315, 1590_._333_._peg_._2199